One subsystem of AGORA 1.03 Clostridium acetobutylicum ATCC 824, a genome-scale metabolic model of Clostridium acetobutylicum ATCC 824: 3 reactions and 2 genes.

1. 6, 7-Dihydropteridine Reductase, EC 1.5.1.34
   6,7-dihydrobiopterin + H+ + NADH → NAD+ + 5,6,7,8-tetrahydrobiopterin  (cytosol)
   Genes: g.602.peg.622

2. GTP Cyclohydrolase I, EC 3.5.4.16
   GTP + H2O → 7,8-dihydroneopterin 3-triphosphate(4-) + Formate + H+  (cytosol)
   Genes: 272562.1.peg.3738

3. NADPH:6, 7-Dihydropteridine Oxidoreductase Ec:1.5.1.34
   6,7-dihydrobiopterin + H+ + NADPH → NADP+ + 5,6,7,8-tetrahydrobiopterin  (cytosol)
   Genes: g.602.peg.622

Genes: g.602.peg.622, 272562.1.peg.3738

Subsystem: Tetrahydrobiopterin metabolism